Pathway: Naphthalene degradation - Salmonella enterica subsp. enterica serovar Javiana
KEGG pathway senj00626
Organism: Salmonella enterica subsp. enterica serovar Javiana (Prokaryotes > Bacteria > Enterobacteria > Salmonella)
Projected from a reference pathway through KEGG orthologs, so not all of it need apply to this organism.
Class: Metabolism > Xenobiotics biodegradation and metabolism

Reactions
  1-Hydroxymethylnaphthalene => 1-Naphthaldehyde. 1-Hydroxymethylnaphthalene + NAD+ <=> 1-Naphthaldehyde + NADH + H+ (R06917, EC 1.1.1.1). Catalysed by S-(hydroxymethyl)glutathione dehydrogenase / alcohol dehydrogenase: CFSAN001992_03400; acetaldehyde dehydrogenase / alcohol dehydrogenase: CFSAN001992_02715; alcohol dehydrogenase, propanol-preferring: CFSAN001992_03705; alcohol dehydrogenase: CFSAN001992_13475, CFSAN001992_15235.
  (2-Naphthyl)methanol => 2-Naphthaldehyde. (2-Naphthyl)methanol + NAD+ <=> 2-Naphthaldehyde + NADH + H+ (R06927, EC 1.1.1.1). Catalysed by S-(hydroxymethyl)glutathione dehydrogenase / alcohol dehydrogenase: CFSAN001992_03400; acetaldehyde dehydrogenase / alcohol dehydrogenase: CFSAN001992_02715; alcohol dehydrogenase, propanol-preferring: CFSAN001992_03705; alcohol dehydrogenase: CFSAN001992_13475, CFSAN001992_15235.
